wMC1 (hongzhonglu/digital_cell_course): Glycerolipid metabolism (part 3 of 5)
Organism: Saccharomyces cerevisiae S288C
459 reactions and 29 genes.
The model file names no subsystems; reactions are grouped by the subsystem or pathway that their identifiers have in BiGG, VMH, KEGG or MetaCyc, so a group may be only a fragment of its pathway.

- diglyceride (1-16:0, 2-18:1) [endoplasmic reticulum membrane] + phosphatidylethanolamine (1-16:1, 2-16:1) [endoplasmic reticulum membrane] + 0.0802208 prot_P40345 [cytoplasm] => triglyceride (1-16:0, 2-18:1, 3-16:1) [endoplasmic reticulum membrane] + 1-acylglycerophosphoethanolamine (16:1) [endoplasmic reticulum membrane]. PE (1-16:1, 2-16:1) diacylglycerol (1-16:0, 2-18:1) acyltransferase, ER membrane (No1), encoded by LRO1 [YNR008W].
- triglyceride (1-16:0, 2-18:1, 3-16:1) [endoplasmic reticulum membrane] + 1-acylglycerophosphoethanolamine (16:1) [endoplasmic reticulum membrane] + 0.0802208 prot_P40345 [cytoplasm] => diglyceride (1-16:0, 2-18:1) [endoplasmic reticulum membrane] + phosphatidylethanolamine (1-16:1, 2-16:1) [endoplasmic reticulum membrane]. PE (1-16:1, 2-16:1) diacylglycerol (1-16:0, 2-18:1) acyltransferase, ER membrane (reversible) (No1), encoded by LRO1 [YNR008W].
- diglyceride (1-16:0, 2-18:1) [endoplasmic reticulum membrane] + phosphatidylethanolamine (1-18:0, 2-16:1) [endoplasmic reticulum membrane] + 0.0802208 prot_P40345 [cytoplasm] => triglyceride (1-16:0, 2-18:1, 3-16:1) [endoplasmic reticulum membrane] + 1-acylglycerophosphoethanolamine (18:0) [endoplasmic reticulum membrane]. PE (1-18:0, 2-16:1) diacylglycerol (1-16:0, 2-18:1) acyltransferase, ER membrane (No1), encoded by LRO1 [YNR008W].
- triglyceride (1-16:0, 2-18:1, 3-16:1) [endoplasmic reticulum membrane] + 1-acylglycerophosphoethanolamine (18:0) [endoplasmic reticulum membrane] + 0.0802208 prot_P40345 [cytoplasm] => diglyceride (1-16:0, 2-18:1) [endoplasmic reticulum membrane] + phosphatidylethanolamine (1-18:0, 2-16:1) [endoplasmic reticulum membrane]. PE (1-18:0, 2-16:1) diacylglycerol (1-16:0, 2-18:1) acyltransferase, ER membrane (reversible) (No1), encoded by LRO1 [YNR008W].
- diglyceride (1-16:0, 2-18:1) [endoplasmic reticulum membrane] + phosphatidylethanolamine (1-18:1, 2-16:1) [endoplasmic reticulum membrane] + 0.0802208 prot_P40345 [cytoplasm] => triglyceride (1-16:0, 2-18:1, 3-16:1) [endoplasmic reticulum membrane] + 1-acylglycerophosphoethanolamine (18:1) [endoplasmic reticulum membrane]. PE (1-18:1, 2-16:1) diacylglycerol (1-16:0, 2-18:1) acyltransferase, ER membrane (No1), encoded by LRO1 [YNR008W].
- triglyceride (1-16:0, 2-18:1, 3-16:1) [endoplasmic reticulum membrane] + 1-acylglycerophosphoethanolamine (18:1) [endoplasmic reticulum membrane] + 0.0802208 prot_P40345 [cytoplasm] => diglyceride (1-16:0, 2-18:1) [endoplasmic reticulum membrane] + phosphatidylethanolamine (1-18:1, 2-16:1) [endoplasmic reticulum membrane]. PE (1-18:1, 2-16:1) diacylglycerol (1-16:0, 2-18:1) acyltransferase, ER membrane (reversible) (No1), encoded by LRO1 [YNR008W].
- diglyceride (1-16:0, 2-18:1) [endoplasmic reticulum membrane] + phosphatidylethanolamine (1-16:0, 2-18:1) [endoplasmic reticulum membrane] + 0.0802208 prot_P40345 [cytoplasm] => triglyceride (1-16:0, 2-18:1, 3-18:1) [endoplasmic reticulum membrane] + 1-acylglycerophosphoethanolamine (16:0) [endoplasmic reticulum membrane]. PE (1-16:0, 2-18:1) diacylglycerol (1-16:0, 2-18:1) acyltransferase, ER membrane (No1), encoded by LRO1 [YNR008W].
- triglyceride (1-16:0, 2-18:1, 3-18:1) [endoplasmic reticulum membrane] + 1-acylglycerophosphoethanolamine (16:1) [endoplasmic reticulum membrane] + 0.0802208 prot_P40345 [cytoplasm] => diglyceride (1-16:0, 2-18:1) [endoplasmic reticulum membrane] + phosphatidylethanolamine (1-16:1, 2-18:1) [endoplasmic reticulum membrane]. PE (1-16:1, 2-18:1) diacylglycerol (1-16:0, 2-18:1) acyltransferase, ER membrane (reversible) (No1), encoded by LRO1 [YNR008W].
- diglyceride (1-16:0, 2-18:1) [endoplasmic reticulum membrane] + phosphatidylethanolamine (1-16:1, 2-18:1) [endoplasmic reticulum membrane] + 0.0802208 prot_P40345 [cytoplasm] => triglyceride (1-16:0, 2-18:1, 3-18:1) [endoplasmic reticulum membrane] + 1-acylglycerophosphoethanolamine (16:1) [endoplasmic reticulum membrane]. PE (1-16:1, 2-18:1) diacylglycerol (1-16:0, 2-18:1) acyltransferase, ER membrane (No1), encoded by LRO1 [YNR008W].
- triglyceride (1-16:0, 2-18:1, 3-18:1) [endoplasmic reticulum membrane] + 1-acylglycerophosphoethanolamine (18:0) [endoplasmic reticulum membrane] + 0.0802208 prot_P40345 [cytoplasm] => diglyceride (1-16:0, 2-18:1) [endoplasmic reticulum membrane] + phosphatidylethanolamine (1-18:0, 2-18:1) [endoplasmic reticulum membrane]. PE (1-18:0, 2-18:1) diacylglycerol (1-16:0, 2-18:1) acyltransferase, ER membrane (reversible) (No1), encoded by LRO1 [YNR008W].
- diglyceride (1-16:0, 2-18:1) [endoplasmic reticulum membrane] + phosphatidylethanolamine (1-18:0, 2-18:1) [endoplasmic reticulum membrane] + 0.0802208 prot_P40345 [cytoplasm] => triglyceride (1-16:0, 2-18:1, 3-18:1) [endoplasmic reticulum membrane] + 1-acylglycerophosphoethanolamine (18:0) [endoplasmic reticulum membrane]. PE (1-18:0, 2-18:1) diacylglycerol (1-16:0, 2-18:1) acyltransferase, ER membrane (No1), encoded by LRO1 [YNR008W].
- triglyceride (1-16:0, 2-18:1, 3-18:1) [endoplasmic reticulum membrane] + 1-acylglycerophosphoethanolamine (18:1) [endoplasmic reticulum membrane] + 0.0802208 prot_P40345 [cytoplasm] => diglyceride (1-16:0, 2-18:1) [endoplasmic reticulum membrane] + phosphatidylethanolamine (1-18:1, 2-18:1) [endoplasmic reticulum membrane]. PE (1-18:1, 2-18:1) diacylglycerol (1-16:0, 2-18:1) acyltransferase, ER membrane (reversible) (No1), encoded by LRO1 [YNR008W].
- diglyceride (1-16:0, 2-18:1) [endoplasmic reticulum membrane] + phosphatidylethanolamine (1-18:1, 2-18:1) [endoplasmic reticulum membrane] + 0.0802208 prot_P40345 [cytoplasm] => triglyceride (1-16:0, 2-18:1, 3-18:1) [endoplasmic reticulum membrane] + 1-acylglycerophosphoethanolamine (18:1) [endoplasmic reticulum membrane]. PE (1-18:1, 2-18:1) diacylglycerol (1-16:0, 2-18:1) acyltransferase, ER membrane (No1), encoded by LRO1 [YNR008W].
- triglyceride (1-16:0, 2-18:1, 3-18:1) [endoplasmic reticulum membrane] + 1-acylglycerophosphocholine (16:0) [endoplasmic reticulum membrane] + 0.0802208 prot_P40345 [cytoplasm] => diglyceride (1-16:0, 2-18:1) [endoplasmic reticulum membrane] + phosphatidylcholine (1-16:0, 2-18:1) [endoplasmic reticulum membrane]. PC (1-16:0, 2-18:1) diacylglycerol (1-16:0, 2-18:1) acyltransferase, ER membrane (reversible) (No1), encoded by LRO1 [YNR008W].
- diglyceride (1-16:0, 2-18:1) [endoplasmic reticulum membrane] + phosphatidylcholine (1-16:0, 2-16:1) [endoplasmic reticulum membrane] + 0.0802208 prot_P40345 [cytoplasm] => triglyceride (1-16:0, 2-18:1, 3-16:1) [endoplasmic reticulum membrane] + 1-acylglycerophosphocholine (16:0) [endoplasmic reticulum membrane]. PC (1-16:0, 2-16:1) diacylglycerol (1-16:0, 2-18:1) acyltransferase, ER membrane (No1), encoded by LRO1 [YNR008W].
- triglyceride (1-16:0, 2-18:1, 3-16:1) [endoplasmic reticulum membrane] + 1-acylglycerophosphocholine (16:0) [endoplasmic reticulum membrane] + 0.0802208 prot_P40345 [cytoplasm] => diglyceride (1-16:0, 2-18:1) [endoplasmic reticulum membrane] + phosphatidylcholine (1-16:0, 2-16:1) [endoplasmic reticulum membrane]. PC (1-16:0, 2-16:1) diacylglycerol (1-16:0, 2-18:1) acyltransferase, ER membrane (reversible) (No1), encoded by LRO1 [YNR008W].
- diglyceride (1-16:0, 2-18:1) [endoplasmic reticulum membrane] + phosphatidylcholine (1-16:1, 2-16:1) [endoplasmic reticulum membrane] + 0.0802208 prot_P40345 [cytoplasm] => triglyceride (1-16:0, 2-18:1, 3-16:1) [endoplasmic reticulum membrane] + 1-acylglycerophosphocholine (16:1) [endoplasmic reticulum membrane]. PC (1-16:1, 2-16:1) diacylglycerol (1-16:0, 2-18:1) acyltransferase, ER membrane (No1), encoded by LRO1 [YNR008W].
- triglyceride (1-16:0, 2-18:1, 3-16:1) [endoplasmic reticulum membrane] + 1-acylglycerophosphocholine (16:1) [endoplasmic reticulum membrane] + 0.0802208 prot_P40345 [cytoplasm] => diglyceride (1-16:0, 2-18:1) [endoplasmic reticulum membrane] + phosphatidylcholine (1-16:1, 2-16:1) [endoplasmic reticulum membrane]. PC (1-16:1, 2-16:1) diacylglycerol (1-16:0, 2-18:1) acyltransferase, ER membrane (reversible) (No1), encoded by LRO1 [YNR008W].
- diglyceride (1-16:0, 2-18:1) [endoplasmic reticulum membrane] + phosphatidylcholine (1-18:0, 2-16:1) [endoplasmic reticulum membrane] + 0.0802208 prot_P40345 [cytoplasm] => triglyceride (1-16:0, 2-18:1, 3-16:1) [endoplasmic reticulum membrane] + 1-acylglycerophosphocholine (18:0) [endoplasmic reticulum membrane]. PC (1-18:0, 2-16:1) diacylglycerol (1-16:0, 2-18:1) acyltransferase, ER membrane (No1), encoded by LRO1 [YNR008W].
- triglyceride (1-16:0, 2-18:1, 3-16:1) [endoplasmic reticulum membrane] + 1-acylglycerophosphocholine (18:0) [endoplasmic reticulum membrane] + 0.0802208 prot_P40345 [cytoplasm] => diglyceride (1-16:0, 2-18:1) [endoplasmic reticulum membrane] + phosphatidylcholine (1-18:0, 2-16:1) [endoplasmic reticulum membrane]. PC (1-18:0, 2-16:1) diacylglycerol (1-16:0, 2-18:1) acyltransferase, ER membrane (reversible) (No1), encoded by LRO1 [YNR008W].
- diglyceride (1-16:0, 2-18:1) [endoplasmic reticulum membrane] + phosphatidylcholine (1-18:1, 2-16:1) [endoplasmic reticulum membrane] + 0.0802208 prot_P40345 [cytoplasm] => triglyceride (1-16:0, 2-18:1, 3-16:1) [endoplasmic reticulum membrane] + 1-acylglycerophosphocholine (18:1) [endoplasmic reticulum membrane]. PC (1-18:1, 2-16:1) diacylglycerol (1-16:0, 2-18:1) acyltransferase, ER membrane (No1), encoded by LRO1 [YNR008W].
- triglyceride (1-16:0, 2-18:1, 3-16:1) [endoplasmic reticulum membrane] + 1-acylglycerophosphocholine (18:1) [endoplasmic reticulum membrane] + 0.0802208 prot_P40345 [cytoplasm] => diglyceride (1-16:0, 2-18:1) [endoplasmic reticulum membrane] + phosphatidylcholine (1-18:1, 2-16:1) [endoplasmic reticulum membrane]. PC (1-18:1, 2-16:1) diacylglycerol (1-16:0, 2-18:1) acyltransferase, ER membrane (reversible) (No1), encoded by LRO1 [YNR008W].
- diglyceride (1-16:0, 2-18:1) [endoplasmic reticulum membrane] + phosphatidylcholine (1-16:0, 2-18:1) [endoplasmic reticulum membrane] + 0.0802208 prot_P40345 [cytoplasm] => triglyceride (1-16:0, 2-18:1, 3-18:1) [endoplasmic reticulum membrane] + 1-acylglycerophosphocholine (16:0) [endoplasmic reticulum membrane]. PC (1-16:0, 2-18:1) diacylglycerol (1-16:0, 2-18:1) acyltransferase, ER membrane (No1), encoded by LRO1 [YNR008W].
- triglyceride (1-16:0, 2-18:1, 3-18:1) [endoplasmic reticulum membrane] + 1-acylglycerophosphocholine (16:1) [endoplasmic reticulum membrane] + 0.0802208 prot_P40345 [cytoplasm] => diglyceride (1-16:0, 2-18:1) [endoplasmic reticulum membrane] + phosphatidylcholine (1-16:1, 2-18:1) [endoplasmic reticulum membrane]. PC (1-16:1, 2-18:1) diacylglycerol (1-16:0, 2-18:1) acyltransferase, ER membrane (reversible) (No1), encoded by LRO1 [YNR008W].
- diglyceride (1-16:0, 2-18:1) [endoplasmic reticulum membrane] + phosphatidylcholine (1-16:1, 2-18:1) [endoplasmic reticulum membrane] + 0.0802208 prot_P40345 [cytoplasm] => triglyceride (1-16:0, 2-18:1, 3-18:1) [endoplasmic reticulum membrane] + 1-acylglycerophosphocholine (16:1) [endoplasmic reticulum membrane]. PC (1-16:1, 2-18:1) diacylglycerol (1-16:0, 2-18:1) acyltransferase, ER membrane (No1), encoded by LRO1 [YNR008W].
- triglyceride (1-16:0, 2-18:1, 3-18:1) [endoplasmic reticulum membrane] + 1-acylglycerophosphocholine (18:0) [endoplasmic reticulum membrane] + 0.0802208 prot_P40345 [cytoplasm] => diglyceride (1-16:0, 2-18:1) [endoplasmic reticulum membrane] + phosphatidylcholine (1-18:0, 2-18:1) [endoplasmic reticulum membrane]. PC (1-18:0, 2-18:1) diacylglycerol (1-16:0, 2-18:1) acyltransferase, ER membrane (reversible) (No1), encoded by LRO1 [YNR008W].
- diglyceride (1-16:0, 2-18:1) [endoplasmic reticulum membrane] + phosphatidylcholine (1-18:0, 2-18:1) [endoplasmic reticulum membrane] + 0.0802208 prot_P40345 [cytoplasm] => triglyceride (1-16:0, 2-18:1, 3-18:1) [endoplasmic reticulum membrane] + 1-acylglycerophosphocholine (18:0) [endoplasmic reticulum membrane]. PC (1-18:0, 2-18:1) diacylglycerol (1-16:0, 2-18:1) acyltransferase, ER membrane (No1), encoded by LRO1 [YNR008W].
- triglyceride (1-16:0, 2-18:1, 3-18:1) [endoplasmic reticulum membrane] + 1-acylglycerophosphocholine (18:1) [endoplasmic reticulum membrane] + 0.0802208 prot_P40345 [cytoplasm] => diglyceride (1-16:0, 2-18:1) [endoplasmic reticulum membrane] + phosphatidylcholine (1-18:1, 2-18:1) [endoplasmic reticulum membrane]. PC (1-18:1, 2-18:1) diacylglycerol (1-16:0, 2-18:1) acyltransferase, ER membrane (reversible) (No1), encoded by LRO1 [YNR008W].
- diglyceride (1-16:1, 2-18:1) [endoplasmic reticulum membrane] + phosphatidylcholine (1-18:1, 2-18:1) [endoplasmic reticulum membrane] + 0.0802208 prot_P40345 [cytoplasm] => triglyceride (1-16:1, 2-18:1, 3-18:1) [endoplasmic reticulum membrane] + 1-acylglycerophosphocholine (18:1) [endoplasmic reticulum membrane]. PC (1-18:1, 2-18:1) diacylglycerol (1-16:1, 2-18:1) acyltransferase, ER membrane (No1), encoded by LRO1 [YNR008W].
- triglyceride (1-16:1, 2-18:1, 3-18:1) [endoplasmic reticulum membrane] + 1-acylglycerophosphoethanolamine (16:0) [endoplasmic reticulum membrane] + 0.0802208 prot_P40345 [cytoplasm] => diglyceride (1-16:1, 2-18:1) [endoplasmic reticulum membrane] + phosphatidylethanolamine (1-16:0, 2-18:1) [endoplasmic reticulum membrane]. PE (1-16:0, 2-18:1) diacylglycerol (1-16:1, 2-18:1) acyltransferase, ER membrane (reversible) (No1), encoded by LRO1 [YNR008W].
- palmitoyl-CoA + diglyceride (1-16:1, 2-18:1) => pmet_r_2371 in the endoplasmic reticulum membrane. diacylglycerol acyltransferase (1-16:1, 2-18:1, 3-16:0), ER membrane (arm), encoded by ARE1 [YCR048W] or ARE2 [YNR019W] or DGA1 [YOR245C].
- palmitoleoyl-CoA(4-) + diglyceride (1-16:1, 2-18:1) => pmet_r_2379 in the endoplasmic reticulum membrane. diacylglycerol acyltransferase (1-16:1, 2-18:1, 3-16:1), ER membrane (arm), encoded by ARE1 [YCR048W] or ARE2 [YNR019W] or DGA1 [YOR245C].
- stearoyl-CoA + diglyceride (1-16:1, 2-18:1) => pmet_r_2387 in the endoplasmic reticulum membrane. diacylglycerol acyltransferase (1-16:1, 2-18:1, 3-18:0), ER membrane (arm), encoded by ARE1 [YCR048W] or ARE2 [YNR019W] or DGA1 [YOR245C].
- oleoyl-CoA + diglyceride (1-16:1, 2-18:1) => pmet_r_2395 in the endoplasmic reticulum membrane. diacylglycerol acyltransferase (1-16:1, 2-18:1, 3-18:1), ER membrane (arm), encoded by ARE1 [YCR048W] or ARE2 [YNR019W] or DGA1 [YOR245C].
- diglyceride (1-16:1, 2-18:1) [endoplasmic reticulum membrane] + phosphatidylethanolamine (1-16:0, 2-16:1) [endoplasmic reticulum membrane] + 0.0802208 prot_P40345 [cytoplasm] => triglyceride (1-16:1, 2-18:1, 3-16:1) [endoplasmic reticulum membrane] + 1-acylglycerophosphoethanolamine (16:0) [endoplasmic reticulum membrane]. PE (1-16:0, 2-16:1) diacylglycerol (1-16:1, 2-18:1) acyltransferase, ER membrane (No1), encoded by LRO1 [YNR008W].
- triglyceride (1-16:1, 2-18:1, 3-16:1) [endoplasmic reticulum membrane] + 1-acylglycerophosphoethanolamine (16:0) [endoplasmic reticulum membrane] + 0.0802208 prot_P40345 [cytoplasm] => diglyceride (1-16:1, 2-18:1) [endoplasmic reticulum membrane] + phosphatidylethanolamine (1-16:0, 2-16:1) [endoplasmic reticulum membrane]. PE (1-16:0, 2-16:1) diacylglycerol (1-16:1, 2-18:1) acyltransferase, ER membrane (reversible) (No1), encoded by LRO1 [YNR008W].
- diglyceride (1-16:1, 2-18:1) [endoplasmic reticulum membrane] + phosphatidylethanolamine (1-16:1, 2-16:1) [endoplasmic reticulum membrane] + 0.0802208 prot_P40345 [cytoplasm] => triglyceride (1-16:1, 2-18:1, 3-16:1) [endoplasmic reticulum membrane] + 1-acylglycerophosphoethanolamine (16:1) [endoplasmic reticulum membrane]. PE (1-16:1, 2-16:1) diacylglycerol (1-16:1, 2-18:1) acyltransferase, ER membrane (No1), encoded by LRO1 [YNR008W].
- triglyceride (1-16:1, 2-18:1, 3-16:1) [endoplasmic reticulum membrane] + 1-acylglycerophosphoethanolamine (16:1) [endoplasmic reticulum membrane] + 0.0802208 prot_P40345 [cytoplasm] => diglyceride (1-16:1, 2-18:1) [endoplasmic reticulum membrane] + phosphatidylethanolamine (1-16:1, 2-16:1) [endoplasmic reticulum membrane]. PE (1-16:1, 2-16:1) diacylglycerol (1-16:1, 2-18:1) acyltransferase, ER membrane (reversible) (No1), encoded by LRO1 [YNR008W].
- diglyceride (1-16:1, 2-18:1) [endoplasmic reticulum membrane] + phosphatidylethanolamine (1-18:0, 2-16:1) [endoplasmic reticulum membrane] + 0.0802208 prot_P40345 [cytoplasm] => triglyceride (1-16:1, 2-18:1, 3-16:1) [endoplasmic reticulum membrane] + 1-acylglycerophosphoethanolamine (18:0) [endoplasmic reticulum membrane]. PE (1-18:0, 2-16:1) diacylglycerol (1-16:1, 2-18:1) acyltransferase, ER membrane (No1), encoded by LRO1 [YNR008W].
- triglyceride (1-16:1, 2-18:1, 3-16:1) [endoplasmic reticulum membrane] + 1-acylglycerophosphoethanolamine (18:0) [endoplasmic reticulum membrane] + 0.0802208 prot_P40345 [cytoplasm] => diglyceride (1-16:1, 2-18:1) [endoplasmic reticulum membrane] + phosphatidylethanolamine (1-18:0, 2-16:1) [endoplasmic reticulum membrane]. PE (1-18:0, 2-16:1) diacylglycerol (1-16:1, 2-18:1) acyltransferase, ER membrane (reversible) (No1), encoded by LRO1 [YNR008W].
- diglyceride (1-16:1, 2-18:1) [endoplasmic reticulum membrane] + phosphatidylethanolamine (1-18:1, 2-16:1) [endoplasmic reticulum membrane] + 0.0802208 prot_P40345 [cytoplasm] => triglyceride (1-16:1, 2-18:1, 3-16:1) [endoplasmic reticulum membrane] + 1-acylglycerophosphoethanolamine (18:1) [endoplasmic reticulum membrane]. PE (1-18:1, 2-16:1) diacylglycerol (1-16:1, 2-18:1) acyltransferase, ER membrane (No1), encoded by LRO1 [YNR008W].
- triglyceride (1-16:1, 2-18:1, 3-16:1) [endoplasmic reticulum membrane] + 1-acylglycerophosphoethanolamine (18:1) [endoplasmic reticulum membrane] + 0.0802208 prot_P40345 [cytoplasm] => diglyceride (1-16:1, 2-18:1) [endoplasmic reticulum membrane] + phosphatidylethanolamine (1-18:1, 2-16:1) [endoplasmic reticulum membrane]. PE (1-18:1, 2-16:1) diacylglycerol (1-16:1, 2-18:1) acyltransferase, ER membrane (reversible) (No1), encoded by LRO1 [YNR008W].
- diglyceride (1-16:1, 2-18:1) [endoplasmic reticulum membrane] + phosphatidylethanolamine (1-16:0, 2-18:1) [endoplasmic reticulum membrane] + 0.0802208 prot_P40345 [cytoplasm] => triglyceride (1-16:1, 2-18:1, 3-18:1) [endoplasmic reticulum membrane] + 1-acylglycerophosphoethanolamine (16:0) [endoplasmic reticulum membrane]. PE (1-16:0, 2-18:1) diacylglycerol (1-16:1, 2-18:1) acyltransferase, ER membrane (No1), encoded by LRO1 [YNR008W].
- triglyceride (1-16:1, 2-18:1, 3-18:1) [endoplasmic reticulum membrane] + 1-acylglycerophosphoethanolamine (16:1) [endoplasmic reticulum membrane] + 0.0802208 prot_P40345 [cytoplasm] => diglyceride (1-16:1, 2-18:1) [endoplasmic reticulum membrane] + phosphatidylethanolamine (1-16:1, 2-18:1) [endoplasmic reticulum membrane]. PE (1-16:1, 2-18:1) diacylglycerol (1-16:1, 2-18:1) acyltransferase, ER membrane (reversible) (No1), encoded by LRO1 [YNR008W].
- diglyceride (1-16:1, 2-18:1) [endoplasmic reticulum membrane] + phosphatidylethanolamine (1-16:1, 2-18:1) [endoplasmic reticulum membrane] + 0.0802208 prot_P40345 [cytoplasm] => triglyceride (1-16:1, 2-18:1, 3-18:1) [endoplasmic reticulum membrane] + 1-acylglycerophosphoethanolamine (16:1) [endoplasmic reticulum membrane]. PE (1-16:1, 2-18:1) diacylglycerol (1-16:1, 2-18:1) acyltransferase, ER membrane (No1), encoded by LRO1 [YNR008W].
- triglyceride (1-16:1, 2-18:1, 3-18:1) [endoplasmic reticulum membrane] + 1-acylglycerophosphoethanolamine (18:0) [endoplasmic reticulum membrane] + 0.0802208 prot_P40345 [cytoplasm] => diglyceride (1-16:1, 2-18:1) [endoplasmic reticulum membrane] + phosphatidylethanolamine (1-18:0, 2-18:1) [endoplasmic reticulum membrane]. PE (1-18:0, 2-18:1) diacylglycerol (1-16:1, 2-18:1) acyltransferase, ER membrane (reversible) (No1), encoded by LRO1 [YNR008W].
- diglyceride (1-16:1, 2-18:1) [endoplasmic reticulum membrane] + phosphatidylethanolamine (1-18:0, 2-18:1) [endoplasmic reticulum membrane] + 0.0802208 prot_P40345 [cytoplasm] => triglyceride (1-16:1, 2-18:1, 3-18:1) [endoplasmic reticulum membrane] + 1-acylglycerophosphoethanolamine (18:0) [endoplasmic reticulum membrane]. PE (1-18:0, 2-18:1) diacylglycerol (1-16:1, 2-18:1) acyltransferase, ER membrane (No1), encoded by LRO1 [YNR008W].
- triglyceride (1-16:1, 2-18:1, 3-18:1) [endoplasmic reticulum membrane] + 1-acylglycerophosphoethanolamine (18:1) [endoplasmic reticulum membrane] + 0.0802208 prot_P40345 [cytoplasm] => diglyceride (1-16:1, 2-18:1) [endoplasmic reticulum membrane] + phosphatidylethanolamine (1-18:1, 2-18:1) [endoplasmic reticulum membrane]. PE (1-18:1, 2-18:1) diacylglycerol (1-16:1, 2-18:1) acyltransferase, ER membrane (reversible) (No1), encoded by LRO1 [YNR008W].
- diglyceride (1-16:1, 2-18:1) [endoplasmic reticulum membrane] + phosphatidylethanolamine (1-18:1, 2-18:1) [endoplasmic reticulum membrane] + 0.0802208 prot_P40345 [cytoplasm] => triglyceride (1-16:1, 2-18:1, 3-18:1) [endoplasmic reticulum membrane] + 1-acylglycerophosphoethanolamine (18:1) [endoplasmic reticulum membrane]. PE (1-18:1, 2-18:1) diacylglycerol (1-16:1, 2-18:1) acyltransferase, ER membrane (No1), encoded by LRO1 [YNR008W].
- triglyceride (1-16:1, 2-18:1, 3-18:1) [endoplasmic reticulum membrane] + 1-acylglycerophosphocholine (16:0) [endoplasmic reticulum membrane] + 0.0802208 prot_P40345 [cytoplasm] => diglyceride (1-16:1, 2-18:1) [endoplasmic reticulum membrane] + phosphatidylcholine (1-16:0, 2-18:1) [endoplasmic reticulum membrane]. PC (1-16:0, 2-18:1) diacylglycerol (1-16:1, 2-18:1) acyltransferase, ER membrane (reversible) (No1), encoded by LRO1 [YNR008W].
- diglyceride (1-16:1, 2-18:1) [endoplasmic reticulum membrane] + phosphatidylcholine (1-16:0, 2-16:1) [endoplasmic reticulum membrane] + 0.0802208 prot_P40345 [cytoplasm] => triglyceride (1-16:1, 2-18:1, 3-16:1) [endoplasmic reticulum membrane] + 1-acylglycerophosphocholine (16:0) [endoplasmic reticulum membrane]. PC (1-16:0, 2-16:1) diacylglycerol (1-16:1, 2-18:1) acyltransferase, ER membrane (No1), encoded by LRO1 [YNR008W].
- triglyceride (1-16:1, 2-18:1, 3-16:1) [endoplasmic reticulum membrane] + 1-acylglycerophosphocholine (16:0) [endoplasmic reticulum membrane] + 0.0802208 prot_P40345 [cytoplasm] => diglyceride (1-16:1, 2-18:1) [endoplasmic reticulum membrane] + phosphatidylcholine (1-16:0, 2-16:1) [endoplasmic reticulum membrane]. PC (1-16:0, 2-16:1) diacylglycerol (1-16:1, 2-18:1) acyltransferase, ER membrane (reversible) (No1), encoded by LRO1 [YNR008W].
- diglyceride (1-16:1, 2-18:1) [endoplasmic reticulum membrane] + phosphatidylcholine (1-16:1, 2-16:1) [endoplasmic reticulum membrane] + 0.0802208 prot_P40345 [cytoplasm] => triglyceride (1-16:1, 2-18:1, 3-16:1) [endoplasmic reticulum membrane] + 1-acylglycerophosphocholine (16:1) [endoplasmic reticulum membrane]. PC (1-16:1, 2-16:1) diacylglycerol (1-16:1, 2-18:1) acyltransferase, ER membrane (No1), encoded by LRO1 [YNR008W].
- triglyceride (1-16:1, 2-18:1, 3-16:1) [endoplasmic reticulum membrane] + 1-acylglycerophosphocholine (16:1) [endoplasmic reticulum membrane] + 0.0802208 prot_P40345 [cytoplasm] => diglyceride (1-16:1, 2-18:1) [endoplasmic reticulum membrane] + phosphatidylcholine (1-16:1, 2-16:1) [endoplasmic reticulum membrane]. PC (1-16:1, 2-16:1) diacylglycerol (1-16:1, 2-18:1) acyltransferase, ER membrane (reversible) (No1), encoded by LRO1 [YNR008W].
- diglyceride (1-16:1, 2-18:1) [endoplasmic reticulum membrane] + phosphatidylcholine (1-18:0, 2-16:1) [endoplasmic reticulum membrane] + 0.0802208 prot_P40345 [cytoplasm] => triglyceride (1-16:1, 2-18:1, 3-16:1) [endoplasmic reticulum membrane] + 1-acylglycerophosphocholine (18:0) [endoplasmic reticulum membrane]. PC (1-18:0, 2-16:1) diacylglycerol (1-16:1, 2-18:1) acyltransferase, ER membrane (No1), encoded by LRO1 [YNR008W].
- triglyceride (1-16:1, 2-18:1, 3-16:1) [endoplasmic reticulum membrane] + 1-acylglycerophosphocholine (18:0) [endoplasmic reticulum membrane] + 0.0802208 prot_P40345 [cytoplasm] => diglyceride (1-16:1, 2-18:1) [endoplasmic reticulum membrane] + phosphatidylcholine (1-18:0, 2-16:1) [endoplasmic reticulum membrane]. PC (1-18:0, 2-16:1) diacylglycerol (1-16:1, 2-18:1) acyltransferase, ER membrane (reversible) (No1), encoded by LRO1 [YNR008W].
- diglyceride (1-16:1, 2-18:1) [endoplasmic reticulum membrane] + phosphatidylcholine (1-18:1, 2-16:1) [endoplasmic reticulum membrane] + 0.0802208 prot_P40345 [cytoplasm] => triglyceride (1-16:1, 2-18:1, 3-16:1) [endoplasmic reticulum membrane] + 1-acylglycerophosphocholine (18:1) [endoplasmic reticulum membrane]. PC (1-18:1, 2-16:1) diacylglycerol (1-16:1, 2-18:1) acyltransferase, ER membrane (No1), encoded by LRO1 [YNR008W].
- triglyceride (1-16:1, 2-18:1, 3-16:1) [endoplasmic reticulum membrane] + 1-acylglycerophosphocholine (18:1) [endoplasmic reticulum membrane] + 0.0802208 prot_P40345 [cytoplasm] => diglyceride (1-16:1, 2-18:1) [endoplasmic reticulum membrane] + phosphatidylcholine (1-18:1, 2-16:1) [endoplasmic reticulum membrane]. PC (1-18:1, 2-16:1) diacylglycerol (1-16:1, 2-18:1) acyltransferase, ER membrane (reversible) (No1), encoded by LRO1 [YNR008W].
- diglyceride (1-16:1, 2-18:1) [endoplasmic reticulum membrane] + phosphatidylcholine (1-16:0, 2-18:1) [endoplasmic reticulum membrane] + 0.0802208 prot_P40345 [cytoplasm] => triglyceride (1-16:1, 2-18:1, 3-18:1) [endoplasmic reticulum membrane] + 1-acylglycerophosphocholine (16:0) [endoplasmic reticulum membrane]. PC (1-16:0, 2-18:1) diacylglycerol (1-16:1, 2-18:1) acyltransferase, ER membrane (No1), encoded by LRO1 [YNR008W].
- triglyceride (1-16:1, 2-18:1, 3-18:1) [endoplasmic reticulum membrane] + 1-acylglycerophosphocholine (16:1) [endoplasmic reticulum membrane] + 0.0802208 prot_P40345 [cytoplasm] => diglyceride (1-16:1, 2-18:1) [endoplasmic reticulum membrane] + phosphatidylcholine (1-16:1, 2-18:1) [endoplasmic reticulum membrane]. PC (1-16:1, 2-18:1) diacylglycerol (1-16:1, 2-18:1) acyltransferase, ER membrane (reversible) (No1), encoded by LRO1 [YNR008W].
- diglyceride (1-16:1, 2-18:1) [endoplasmic reticulum membrane] + phosphatidylcholine (1-16:1, 2-18:1) [endoplasmic reticulum membrane] + 0.0802208 prot_P40345 [cytoplasm] => triglyceride (1-16:1, 2-18:1, 3-18:1) [endoplasmic reticulum membrane] + 1-acylglycerophosphocholine (16:1) [endoplasmic reticulum membrane]. PC (1-16:1, 2-18:1) diacylglycerol (1-16:1, 2-18:1) acyltransferase, ER membrane (No1), encoded by LRO1 [YNR008W].
- triglyceride (1-16:1, 2-18:1, 3-18:1) [endoplasmic reticulum membrane] + 1-acylglycerophosphocholine (18:0) [endoplasmic reticulum membrane] + 0.0802208 prot_P40345 [cytoplasm] => diglyceride (1-16:1, 2-18:1) [endoplasmic reticulum membrane] + phosphatidylcholine (1-18:0, 2-18:1) [endoplasmic reticulum membrane]. PC (1-18:0, 2-18:1) diacylglycerol (1-16:1, 2-18:1) acyltransferase, ER membrane (reversible) (No1), encoded by LRO1 [YNR008W].
- diglyceride (1-16:1, 2-18:1) [endoplasmic reticulum membrane] + phosphatidylcholine (1-18:0, 2-18:1) [endoplasmic reticulum membrane] + 0.0802208 prot_P40345 [cytoplasm] => triglyceride (1-16:1, 2-18:1, 3-18:1) [endoplasmic reticulum membrane] + 1-acylglycerophosphocholine (18:0) [endoplasmic reticulum membrane]. PC (1-18:0, 2-18:1) diacylglycerol (1-16:1, 2-18:1) acyltransferase, ER membrane (No1), encoded by LRO1 [YNR008W].
- triglyceride (1-16:1, 2-18:1, 3-18:1) [endoplasmic reticulum membrane] + 1-acylglycerophosphocholine (18:1) [endoplasmic reticulum membrane] + 0.0802208 prot_P40345 [cytoplasm] => diglyceride (1-16:1, 2-18:1) [endoplasmic reticulum membrane] + phosphatidylcholine (1-18:1, 2-18:1) [endoplasmic reticulum membrane]. PC (1-18:1, 2-18:1) diacylglycerol (1-16:1, 2-18:1) acyltransferase, ER membrane (reversible) (No1), encoded by LRO1 [YNR008W].
- diglyceride (1-18:0, 2-18:1) [endoplasmic reticulum membrane] + phosphatidylcholine (1-18:1, 2-18:1) [endoplasmic reticulum membrane] + 0.0802208 prot_P40345 [cytoplasm] => triglyceride (1-18:0, 2-18:1, 3-18:1) [endoplasmic reticulum membrane] + 1-acylglycerophosphocholine (18:1) [endoplasmic reticulum membrane]. PC (1-18:1, 2-18:1) diacylglycerol (1-18:0, 2-18:1) acyltransferase, ER membrane (No1), encoded by LRO1 [YNR008W].
- triglyceride (1-18:0, 2-18:1, 3-18:1) [endoplasmic reticulum membrane] + 1-acylglycerophosphoethanolamine (16:0) [endoplasmic reticulum membrane] + 0.0802208 prot_P40345 [cytoplasm] => diglyceride (1-18:0, 2-18:1) [endoplasmic reticulum membrane] + phosphatidylethanolamine (1-16:0, 2-18:1) [endoplasmic reticulum membrane]. PE (1-16:0, 2-18:1) diacylglycerol (1-18:0, 2-18:1) acyltransferase, ER membrane (reversible) (No1), encoded by LRO1 [YNR008W].
- palmitoyl-CoA + diglyceride (1-18:0, 2-18:1) => pmet_r_2373 in the endoplasmic reticulum membrane. diacylglycerol acyltransferase (1-18:0, 2-18:1, 3-16:0), ER membrane (arm), encoded by ARE1 [YCR048W] or ARE2 [YNR019W] or DGA1 [YOR245C].
- palmitoleoyl-CoA(4-) + diglyceride (1-18:0, 2-18:1) => pmet_r_2381 in the endoplasmic reticulum membrane. diacylglycerol acyltransferase (1-18:0, 2-18:1, 3-16:1), ER membrane (arm), encoded by ARE1 [YCR048W] or ARE2 [YNR019W] or DGA1 [YOR245C].
- stearoyl-CoA + diglyceride (1-18:0, 2-18:1) => pmet_r_2389 in the endoplasmic reticulum membrane. diacylglycerol acyltransferase (1-18:0, 2-18:1, 3-18:0), ER membrane (arm), encoded by ARE1 [YCR048W] or ARE2 [YNR019W] or DGA1 [YOR245C].
- oleoyl-CoA + diglyceride (1-18:0, 2-18:1) => pmet_r_2397 in the endoplasmic reticulum membrane. diacylglycerol acyltransferase (1-18:0, 2-18:1, 3-18:1), ER membrane (arm), encoded by ARE1 [YCR048W] or ARE2 [YNR019W] or DGA1 [YOR245C].
- diglyceride (1-18:0, 2-18:1) [endoplasmic reticulum membrane] + phosphatidylethanolamine (1-16:0, 2-16:1) [endoplasmic reticulum membrane] + 0.0802208 prot_P40345 [cytoplasm] => triglyceride (1-18:0, 2-18:1, 3-16:1) [endoplasmic reticulum membrane] + 1-acylglycerophosphoethanolamine (16:0) [endoplasmic reticulum membrane]. PE (1-16:0, 2-16:1) diacylglycerol (1-18:0, 2-18:1) acyltransferase, ER membrane (No1), encoded by LRO1 [YNR008W].
- triglyceride (1-18:0, 2-18:1, 3-16:1) [endoplasmic reticulum membrane] + 1-acylglycerophosphoethanolamine (16:0) [endoplasmic reticulum membrane] + 0.0802208 prot_P40345 [cytoplasm] => diglyceride (1-18:0, 2-18:1) [endoplasmic reticulum membrane] + phosphatidylethanolamine (1-16:0, 2-16:1) [endoplasmic reticulum membrane]. PE (1-16:0, 2-16:1) diacylglycerol (1-18:0, 2-18:1) acyltransferase, ER membrane (reversible) (No1), encoded by LRO1 [YNR008W].
- diglyceride (1-18:0, 2-18:1) [endoplasmic reticulum membrane] + phosphatidylethanolamine (1-16:1, 2-16:1) [endoplasmic reticulum membrane] + 0.0802208 prot_P40345 [cytoplasm] => triglyceride (1-18:0, 2-18:1, 3-16:1) [endoplasmic reticulum membrane] + 1-acylglycerophosphoethanolamine (16:1) [endoplasmic reticulum membrane]. PE (1-16:1, 2-16:1) diacylglycerol (1-18:0, 2-18:1) acyltransferase, ER membrane (No1), encoded by LRO1 [YNR008W].
- triglyceride (1-18:0, 2-18:1, 3-16:1) [endoplasmic reticulum membrane] + 1-acylglycerophosphoethanolamine (16:1) [endoplasmic reticulum membrane] + 0.0802208 prot_P40345 [cytoplasm] => diglyceride (1-18:0, 2-18:1) [endoplasmic reticulum membrane] + phosphatidylethanolamine (1-16:1, 2-16:1) [endoplasmic reticulum membrane]. PE (1-16:1, 2-16:1) diacylglycerol (1-18:0, 2-18:1) acyltransferase, ER membrane (reversible) (No1), encoded by LRO1 [YNR008W].
- diglyceride (1-18:0, 2-18:1) [endoplasmic reticulum membrane] + phosphatidylethanolamine (1-18:0, 2-16:1) [endoplasmic reticulum membrane] + 0.0802208 prot_P40345 [cytoplasm] => triglyceride (1-18:0, 2-18:1, 3-16:1) [endoplasmic reticulum membrane] + 1-acylglycerophosphoethanolamine (18:0) [endoplasmic reticulum membrane]. PE (1-18:0, 2-16:1) diacylglycerol (1-18:0, 2-18:1) acyltransferase, ER membrane (No1), encoded by LRO1 [YNR008W].
- triglyceride (1-18:0, 2-18:1, 3-16:1) [endoplasmic reticulum membrane] + 1-acylglycerophosphoethanolamine (18:0) [endoplasmic reticulum membrane] + 0.0802208 prot_P40345 [cytoplasm] => diglyceride (1-18:0, 2-18:1) [endoplasmic reticulum membrane] + phosphatidylethanolamine (1-18:0, 2-16:1) [endoplasmic reticulum membrane]. PE (1-18:0, 2-16:1) diacylglycerol (1-18:0, 2-18:1) acyltransferase, ER membrane (reversible) (No1), encoded by LRO1 [YNR008W].
- diglyceride (1-18:0, 2-18:1) [endoplasmic reticulum membrane] + phosphatidylethanolamine (1-18:1, 2-16:1) [endoplasmic reticulum membrane] + 0.0802208 prot_P40345 [cytoplasm] => triglyceride (1-18:0, 2-18:1, 3-16:1) [endoplasmic reticulum membrane] + 1-acylglycerophosphoethanolamine (18:1) [endoplasmic reticulum membrane]. PE (1-18:1, 2-16:1) diacylglycerol (1-18:0, 2-18:1) acyltransferase, ER membrane (No1), encoded by LRO1 [YNR008W].
- triglyceride (1-18:0, 2-18:1, 3-16:1) [endoplasmic reticulum membrane] + 1-acylglycerophosphoethanolamine (18:1) [endoplasmic reticulum membrane] + 0.0802208 prot_P40345 [cytoplasm] => diglyceride (1-18:0, 2-18:1) [endoplasmic reticulum membrane] + phosphatidylethanolamine (1-18:1, 2-16:1) [endoplasmic reticulum membrane]. PE (1-18:1, 2-16:1) diacylglycerol (1-18:0, 2-18:1) acyltransferase, ER membrane (reversible) (No1), encoded by LRO1 [YNR008W].
- diglyceride (1-18:0, 2-18:1) [endoplasmic reticulum membrane] + phosphatidylethanolamine (1-16:0, 2-18:1) [endoplasmic reticulum membrane] + 0.0802208 prot_P40345 [cytoplasm] => triglyceride (1-18:0, 2-18:1, 3-18:1) [endoplasmic reticulum membrane] + 1-acylglycerophosphoethanolamine (16:0) [endoplasmic reticulum membrane]. PE (1-16:0, 2-18:1) diacylglycerol (1-18:0, 2-18:1) acyltransferase, ER membrane (No1), encoded by LRO1 [YNR008W].
- triglyceride (1-18:0, 2-18:1, 3-18:1) [endoplasmic reticulum membrane] + 1-acylglycerophosphoethanolamine (16:1) [endoplasmic reticulum membrane] + 0.0802208 prot_P40345 [cytoplasm] => diglyceride (1-18:0, 2-18:1) [endoplasmic reticulum membrane] + phosphatidylethanolamine (1-16:1, 2-18:1) [endoplasmic reticulum membrane]. PE (1-16:1, 2-18:1) diacylglycerol (1-18:0, 2-18:1) acyltransferase, ER membrane (reversible) (No1), encoded by LRO1 [YNR008W].